Nucleotide salvage pathway in Staphylococcus aureus M1321
Subsystem of AGORA2 Staphylococcus aureus M1321, a genome-scale metabolic model of Staphylococcus aureus M1321, version 2.01. It holds 4 reactions and 4 genes.

- Adenine + 5-Phospho-alpha-D-ribose 1-diphosphate => AMP + Diphosphate in the cytosol. Adenine Phosphoribosyltransferase (EC 2.4.2.7, 2.4.2.8), encoded by U7S_RS16100. Rhea 16612; KEGG R00190; MetaNetX MNXR95482.
- Guanine + 5-Phospho-alpha-D-ribose 1-diphosphate => GMP + Diphosphate in the cytosol. Guanine Phosphoribosyltransferase (EC 2.4.2.22, 2.4.2.7, 2.4.2.8), encoded by U7S_RS09935. Rhea 25427; KEGG R01229; MetaNetX MNXR100409.
- Hypoxanthine + 5-Phospho-alpha-D-ribose 1-diphosphate => IMP + Diphosphate in the cytosol. Hypoxanthine Phosphoribosyltransferase (Hypoxanthine) (EC 2.4.2.8), encoded by U7S_RS09935. Rhea 17976; KEGG R01132; MetaNetX MNXR100752.
- 5-Phospho-alpha-D-ribose 1-diphosphate + uracil => Diphosphate + UMP in the cytosol. uracil phosphoribosyltransferase (EC 2.4.2.9), encoded by (U7S_RS13635 or U7S_RS04625) and U7S_RS13635. KEGG R00966; MetaNetX MNXR105142.

Genes: U7S_RS16100, U7S_RS09935, U7S_RS13635, U7S_RS04625